One subsystem of 85962.8 (emmamglass/PATHGENN), a genome-scale metabolic model of Helicobacter pylori 26695: 16 reactions and 12 genes.
The model file names no subsystems; reactions are grouped by the subsystem or pathway that their identifiers have in BiGG, VMH, KEGG or MetaCyc, so a group may be only a fragment of its pathway.
Gene identifiers with a prefix, such as app:CAP2UW1_1324, appear to be sequence matches in KEGG and can belong to other species.

1. CDP-4-dehydro-3,6-dideoxy-D-glucose:NAD+ 3-oxydoreductase, EC 1.17.1.1
   CDP-4-dehydro-3,6-dideoxy-D-glucose + NAD + H2O <-> NADH + CDP-4-dehydro-6-deoxy-D-glucose + H+  (cytosol)
   Genes: app:CAP2UW1_1324

2. CDP-4-dehydro-3,6-dideoxy-D-glucose:NADP+ 3-oxydoreductase, EC 1.17.1.1
   H2O + NADP + CDP-4-dehydro-3,6-dideoxy-D-glucose <-> NADPH + H+ + CDP-4-dehydro-6-deoxy-D-glucose  (cytosol)
   Genes: app:CAP2UW1_1324

3. Phosphoglucosamine Mutase, EC 5.4.2.10
   D-Glucosamine phosphate <-> D-Glucosamine1-phosphate  (cytosol)
   Genes: hpy:HP0075

4. Glucosamine-1-Phosphate N-Acetyltransferase, EC 2.3.1.157
   Acetyl-CoA + D-Glucosamine1-phosphate -> CoA + H+ + N-Acetyl-D-glucosamine1-phosphate  (cytosol)
   Genes: hpy:HP0683

5. Udp-N-Acetylglucosamine Diphosphorylase, EC 2.7.7.23
   N-Acetyl-D-glucosamine1-phosphate + UTP <-> PPi + UDP-N-acetylglucosamine  (cytosol)
   Genes: hpy:HP0683

6. Udp-N-Acetylglucosamine Hydro-Lyase (Inverting; Udp-2-Acetamido-2,6-Dideoxy-Beta-L-Arabino-Hexos-4-Ulose-Forming), EC 4.2.1.115
   UDP-N-acetylglucosamine -> UDP-2-acetamido-2,6-dideoxy-beta-L-arabino-4-hexulose + H2O  (cytosol)
   Genes: hpy:HP0840

7. Udp-4-Amino-4,6-Dideoxy-N-Acetyl-Beta-L-Altrosamine:2-Oxoglutarate Aminotransferase, EC 2.6.1.92
   UDP-2-acetamido-4-amino-2,4,6-trideoxy-beta-L-altrose + 2-Oxoglutarate <-> L-Glutamate + UDP-2-acetamido-2,6-dideoxy-beta-L-arabino-4-hexulose  (cytosol)
   Genes: hpy:HP0366

8. Phosphoenolpyruvate:Udp-N-Acetyl-D-Glucosamine 1-Carboxyvinyl-Transferase, EC 2.5.1.7
   UDP-N-acetylglucosamine + Phosphoenolpyruvate -> UDP-N-acetylglucosamine enolpyruvate + Phosphate  (cytosol)
   Genes: hpy:HP0648

9. UDP-N-acetylmuramate:NADP+ oxidoreductase, EC 1.1.1.158, 1.3.1.98
   NADP + UDP-MurNAc <-> NADPH + H+ + UDP-N-acetylglucosamine enolpyruvate  (cytosol)
   Genes: hpy:HP1418

10. UDP-N-acetylmuramate:NADP+ oxidoreductase, EC 1.1.1.158, 1.3.1.98
   UDP-MurNAc + NAD <-> NADH + H+ + UDP-N-acetylglucosamine enolpyruvate  (cytosol)
   Genes: hpy:HP1418

11. acetyl-CoA:UDP-4-amino-4,6-dideoxy-N-acetyl-beta-L-altrosamine 4-N-acetyltransferase, EC 2.3.1.-, 2.3.1.202
   UDP-2-acetamido-4-amino-2,4,6-trideoxy-beta-L-altrose + Acetyl-CoA -> CoA + H+ + UDP-2,4-bis(acetamido)-2,4,6-trideoxy-beta-L-altropyranose  (cytosol)
   Genes: hpy:HP0327

12. UDP-2,4-bis(acetamido)-2,4,6-trideoxy-beta-L-altropyranose hydrolase, EC 3.6.1.57
   UDP-2,4-bis(acetamido)-2,4,6-trideoxy-beta-L-altropyranose + H2O <-> 2,4-Bis(acetamido)-2,4,6-trideoxy-beta-L-altropyranose + UDP  (cytosol)
   Genes: hpy:HP0326

13. phosphoenolpyruvate:2,4-bis(acetylamino)-2,4,6-trideoxy-beta-L-altropyranose transferase (phosphate-hydrolysing, 2,7-acetylamino-transfering, 2-carboxy-2-oxoethyl-forming), EC 2.5.1.97
   Phosphoenolpyruvate + 2,4-Bis(acetamido)-2,4,6-trideoxy-beta-L-altropyranose + H2O -> 5,7-Bis(acetylamino)-3,5,7,9-tetradeoxy-L-glycero-alpha-L-manno-2-nonulopyranosonic acid + Phosphate  (cytosol)
   Genes: hpy:HP0178

14. chitobiose N-acetylglucosaminohydrolase, EC 3.2.1.52
   Chitobiose + H2O <-> 2 N-Acetyl-beta-D-glucosamine  (cytosol)
   Genes: gdj:Gdia_1396

15. CTP:N-acetylneuraminate cytidylyltransferase, EC 2.7.7.43
   5-acetamido-3,5-dideoxy-D-glycero-beta-D-galacto-non-2-ulopyranosonate + CTP -> CMP-N-acetylneuraminate + PPi + H+  (cytosol)
   Genes: cji:CJSA_1085

16. Ctp:N-Glycoloylneuraminate Cytidylyltransferase, EC 2.7.7.43
   NeuNGc + CTP -> CMP-NeuNGc + PPi + H+  (cytosol)
   Genes: cji:CJSA_1085

Subsystem: Amino sugar and nucleotide sugar metabolism